A KEGG organism pathway
Organism: Beutenbergia cavernae (Prokaryotes > Bacteria > Actinomycetota > Beutenbergia)
Genes are placed on KEGG's reference pathway by orthology. The organism may not use every step.

Reaction sequence 1 (genes listed for only part of it)
(1) 3,4-Dihydroxyphenylacetate => 2-Hydroxy-5-carboxymethylmuconate semialdehyde. Reaction R03303. No gene is listed for this step.
(2) 2-Hydroxy-5-carboxymethylmuconate semialdehyde => 5-Carboxymethyl-2-hydroxymuconate. 2-Hydroxy-5-carboxymethylmuconate semialdehyde + NAD+ + H2O <=> 5-Carboxymethyl-2-hydroxymuconate + NADH + H+ (R04418, EC 1.2.1.60). Catalysed by 5-carboxymethyl-2-hydroxymuconic-semialdehyde dehydrogenase: Bcav_0867.
(3) 5-Carboxymethyl-2-hydroxymuconate => 5-Carboxy-2-oxohept-3-enedioate. Reaction R04379. No gene is listed for this step.
(4) 5-Carboxy-2-oxohept-3-enedioate => 2-Hydroxyhepta-2,4-dienedioate. 5-Carboxy-2-oxohept-3-enedioate <=> 2-Hydroxyhepta-2,4-dienedioate + CO2 (R04380, EC 4.1.1.68). Catalysed by 5-oxopent-3-ene-1,2,5-tricarboxylate decarboxylase / 2-hydroxyhepta-2,4-diene-1,7-dioate isomerase: Bcav_0869.
(5) 2-Hydroxyhepta-2,4-dienedioate => 2-Oxohept-3-enedioate. 2-Oxohept-3-enedioate <=> 2-Hydroxyhepta-2,4-dienedioate (R04134, EC 5.3.3.-). Catalysed by 5-oxopent-3-ene-1,2,5-tricarboxylate decarboxylase / 2-hydroxyhepta-2,4-diene-1,7-dioate isomerase: Bcav_0869.

Further reactions
  Catechol => 2-Hydroxymuconate semialdehyde. Catechol + Oxygen <=> 2-Hydroxymuconate semialdehyde (R00816, EC 1.13.11.2). Catalysed by catechol 2,3-dioxygenase: Bcav_0474.
  4-Methylcatechol => 2-Hydroxy-5-methyl-cis,cis-muconic semialdehyde. 4-Methylcatechol + Oxygen <=> 2-Hydroxy-5-methyl-cis,cis-muconic semialdehyde (R05295, EC 1.13.11.2). Catalysed by catechol 2,3-dioxygenase: Bcav_0474.
  trans-Cinnamate => cis-3-(3-Carboxyethenyl)-3,5-cyclohexadiene-1,2-diol. trans-Cinnamate + Oxygen + NADH + H+ <=> cis-3-(3-Carboxyethenyl)-3,5-cyclohexadiene-1,2-diol + NAD+ (R06783, EC 1.14.12.19). Catalysed by 3-phenylpropionate/trans-cinnamate dioxygenase ferredoxin reductase component: Bcav_2649, Bcav_3010; 3-phenylpropionate/trans-cinnamate dioxygenase ferredoxin component: Bcav_2338.
  2-Carboxy-2,5-dihydro-5-oxofuran-2-acetate => 2-Oxo-2,3-dihydrofuran-5-acetate. 2-Carboxy-2,5-dihydro-5-oxofuran-2-acetate <=> 2-Oxo-2,3-dihydrofuran-5-acetate + CO2 (R03470, EC 4.1.1.44). Catalysed by 4-carboxymuconolactone decarboxylase: Bcav_4122, Bcav_4132.
  2,3-Dihydroxytoluene => 2-Hydroxy-6-keto-2,4-heptadienoate. 2,3-Dihydroxytoluene + Oxygen <=> 2-Hydroxy-6-keto-2,4-heptadienoate (R04089, EC 1.13.11.2). Catalysed by catechol 2,3-dioxygenase: Bcav_0474.
  epsilon-Caprolactone => 6-Hydroxyhexanoic acid. epsilon-Caprolactone + H2O <=> 6-Hydroxyhexanoic acid (R03751, EC 3.1.1.17). Catalysed by gluconolactonase: Bcav_0231, Bcav_1414.
  Adipate semialdehyde => Adipate. Adipate semialdehyde + NADP+ + H2O <=> Adipate + NADPH + H+ (R05099, EC 1.2.1.4). Catalysed by NADP-dependent aldehyde dehydrogenase: Bcav_0786.
  4-Hydroxyphenylacetate => 3,4-Dihydroxyphenylacetate. 4-Hydroxyphenylacetate + Oxygen + NADH + H+ <=> 3,4-Dihydroxyphenylacetate + NAD+ + H2O (R02698, EC 1.14.14.9). Catalysed by 4-hydroxyphenylacetate 3-monooxygenase: Bcav_0870.
  3-Vinylcatechol => 2-Hydroxy-6-oxoocta-2,4,7-trienoate. 3-Vinylcatechol + Oxygen <=> 2-Hydroxy-6-oxoocta-2,4,7-trienoate (R05404, EC 1.13.11.2). Catalysed by catechol 2,3-dioxygenase: Bcav_0474.
  Phenylpropanoate => cis-3-(Carboxy-ethyl)-3,5-cyclo-hexadiene-1,2-diol. Phenylpropanoate + Oxygen + NADH + H+ <=> cis-3-(Carboxy-ethyl)-3,5-cyclo-hexadiene-1,2-diol + NAD+ (R06782, EC 1.14.12.19). Catalysed by 3-phenylpropionate/trans-cinnamate dioxygenase ferredoxin reductase component: Bcav_2649, Bcav_3010; 3-phenylpropionate/trans-cinnamate dioxygenase ferredoxin component: Bcav_2338.

Name of this pathway: Degradation of aromatic compounds - Beutenbergia cavernae
KEGG pathway bcv01220
Class: Pathway map

Microorganisms are known to be capable of degrading diverse chemical substances including man-made chemicals in the environment that are mostly aromatic compounds. This diagram illustrates combination patterns of reaction modules for biodegradation of aromatic compounds, consisting of three main types of ring dihydroxylation modules, followed by meta- or ortho-cleavage modules, together with an optional preprocessing module for converting methyl group to carboxyl group on the aromatic ring.
